AGORA2 Staphylococcus aureus subsp aureus NCTC 8325, a genome-scale metabolic model of Staphylococcus aureus subsp aureus NCTC 8325: subsystems with one or two reactions

Polycyclic aromatic hydrocarbon degradation
- 1-Hydroxy-2-naphthoate + 2 H+ + NADH + O2 -> 1,2-Naphthalenediol + CO2 + H2O + NAD+ in the cytosol. Salicylate hydroxylase (EC 1.14.13.1), encoded by SAOUHSC_02579.
- H+ + NADH + O2 + Salicylic acid, o-Hydroxybenzoic acid -> Catechol + CO2 + H2O + NAD+ in the cytosol. salicylate,NADH:oxygen oxidoreductase (1-hydroxylating, decarboxylating) (EC 1.14.13.1), encoded by SAOUHSC_02579.

Benzoate degradation
- 2-Hydroxymuconate <-> 4-Oxalocrotonate in the cytosol. 4-oxalocrotonate tautomerase (EC 5.3.2.6), encoded by SAOUHSC_01362.

Aminobenzoate degradation
- 4-nitrophenyl phosphate(2-) + H2O -> H+ + phosphate + 4-Hydroxynitrobenzene, p-Nitrophenol in the cytosol. 4-Nitrophenyl phosphate phosphohydrolase (EC 3.1.3.1, 3.1.3.2, 3.1.3.41), encoded by SAOUHSC_02958.
- Benzamide + H2O -> benzoate + Ammonium in the cytosol. Acylamide aminohydrolase (EC 3.5.1.4), encoded by SAOUHSC_02259.

Methane metabolism
- formaldehyde + D-ribulose 5-phosphate(2-) <-> D-arabino-6-Phospho-hex-3-ulose in the cytosol. D-arabino-3-Hexulose 6-phosphate formaldehyde-lyase (EC 4.1.2.43), encoded by SAOUHSC_00553.
- D-arabino-6-Phospho-hex-3-ulose <-> D-Fructose 6-phosphate in the cytosol. 6-phospho-3-hexuloisomerase (EC 5.3.1.27), encoded by SAOUHSC_00554.

Oxidative phosphorylation
- 4 H+ [cytosol] + 0.5 O2 [cytosol] + Ubiquinol-8 [cytosol] -> H2O [cytosol] + 4 H+ [extracellular space] + Ubiquinone-8 [cytosol]. Cytochrome Cbb3 oxidase (Ubiquinol) (EC 1.10.3.10), encoded by 93061.5.917_10.peg or 93061.5.918_9.peg or 93061.5.919_11.peg or 93061.5.920_12.peg.
- H2O + Diphosphate -> H+ + 2 phosphate in the cytosol. Inorganic Diphosphatase (EC 3.6.1.1), encoded by SAOUHSC_02140.

tRNA Charging
- L-Glutamyl-tRNA(Glu) + H+ + NADPH -> L-Glutamate 1-semialdehyde + NADP+ + tRNA (Glu) in the cytosol. glutamyl-tRNA reductase (EC 1.2.1.70), encoded by hemA [SAOUHSC_01776].
- ATP + L-glutamate + tRNA (Glu) -> AMP + L-Glutamyl-tRNA(Glu) + Diphosphate in the cytosol. Glutamyl-tRNA synthetase (EC 6.1.1.17), encoded by gltX [SAOUHSC_00509].

Miscellaneous
- CO2 + H2O <-> H+ + Bicarbonate in the cytosol. Carboxylic Acid Dissociation (EC 4.2.1.1), no gene assigned.

Selenoamino acid metabolism
- H2O + selenomethionine <-> 2-Oxobutanoate + Methaneselenol + Ammonium in the cytosol. Cystathionine Gamma-Lyase (EC 4.4.1.1), encoded by 93061.5.387.peg.

Biosynthesis of siderophore group nonribosomal peptides
- H2O + Isochorismate -> 2,3-Dihydro-2,3-dihydroxybenzoate + Pyruvate in the cytosol. isochorismatase (EC 3.3.2.1), encoded by SAOUHSC_02980.

Nitrogen metabolism
- NADH + 2 Nitric oxide + 2 O2 -> H+ + NAD+ + 2 Nitrate in the cytosol. nitric oxide dioxygenase (EC 1.14.12.17), encoded by 93061.5.189_87.peg.
- NADPH + 2 Nitric oxide + 2 O2 -> H+ + NADP+ + 2 Nitrate in the cytosol. nitric oxide dioxygenase (EC 1.14.12.17), encoded by 93061.5.189_87.peg.

Lipoate metabolism
- ATP + Lipoate <-> lipoyl-AMP(1-) + Diphosphate in the cytosol. RE1944 (EC 2.3.1.65), encoded by SAOUHSC_00963 or SAOUHSC_00308.

Sulfur metabolism
- 5 H+ + 3 NADPH + Sulfite -> 3 H2O + Hydrogen sulfide + 3 NADP+ in the cytosol. sulfite reductase (NADPH2) (EC 1.8.1.2), encoded by 93061.5.2660_15.peg or 93061.5.2661_15.peg.
- H+ + NADPH + Oxidized thioredoxin <-> NADP+ + Reduced thioredoxin in the cytosol. Thioredoxin reductase (EC 1.8.1.9), encoded by SAOUHSC_01499 or SAOUHSC_00785 or SAOUHSC_02654.

Others
- H2O + Peptide-L-methionine + Oxidized thioredoxin <-> Peptide-L-methionine (R)-S-oxide + Reduced thioredoxin in the cytosol. Peptide-methionine thioredoxin-disulfide S-oxidoreductase, encoded by SAOUHSC_01431.